Lysine biosynthesis in an organism or community that the file does not name
Subsystem of unknown_taxon_SEED_model (freiburgermsu/CommScores), a genome-scale metabolic model of an organism or community that the file does not name. It holds 13 reactions and 28 genes.
The model file names no subsystems; reactions are grouped by the subsystem or pathway that their identifiers have in BiGG, VMH, KEGG or MetaCyc, so a group may be only a fragment of its pathway.

- H2O + N-acetyl-LL-2,6-diaminopimelate ⇌ Acetate + LL-2,6-Diaminopimelate in the cytosol. N6-Acetyl-LL-2,6-diaminoheptanedioate amidohydrolase (EC 3.5.1.47), encoded by PAg1_S5_assembly.RAST.CDS.2334 or PAg1_S5_assembly.RAST.CDS.2334_mRNA or PAg1_S5_assembly.RAST.CDS.4112 or PAg1_S5_assembly.RAST.CDS.4112_mRNA.
- LL-2,6-Diaminopimelate ⇌ meso-2,6-Diaminopimelate in the cytosol. LL-2,6-Diaminoheptanedioate 2-epimerase (EC 5.1.1.7), encoded by PAg1_S5_assembly.RAST.CDS.3741 or PAg1_S5_assembly.RAST.CDS.3741_mRNA.
- ATP + meso-2,6-Diaminopimelate + UDP-N-acetylmuramoyl-L-alanyl-D-glutamate → ADP + Phosphate + H+ + UDP-N-acetylmuramoyl-L-alanyl-D-gamma-glutamyl-meso-2-6-diaminopimelate in the cytosol. UDP N acetylmuramoyl L alanyl D glutamate L meso 2 6 diaminoheptanedioate gamma ligase ADP forming (EC 6.3.2.13), encoded by PAg1_S5_assembly.RAST.CDS.1591 or PAg1_S5_assembly.RAST.CDS.1591_mRNA.
- ATP + Ala-Ala + UDP-N-acetylmuramoyl-L-alanyl-D-gamma-glutamyl-meso-2-6-diaminopimelate → ADP + Phosphate + H+ + UDP-N-acetylmuramoyl-L-alanyl-D-glutamyl-6-carboxy-L-lysyl-D-alanyl- D-alanine in the cytosol. UDP N acetylmuramoyl L alanyl D glutamyl meso 2 6 diaminoheptanedioate D alanyl D alanine ligaseADP forming (EC 6.3.2.10, 6.3.2.15), encoded by PAg1_S5_assembly.RAST.CDS.1590 or PAg1_S5_assembly.RAST.CDS.1590_mRNA.
- H+ + meso-2,6-Diaminopimelate → CO2 + L-Lysine in the cytosol. meso 2 6 diaminoheptanedioate carboxy lyase L lysine forming (EC 4.1.1.20), encoded by PAg1_S5_assembly.RAST.CDS.2886 or PAg1_S5_assembly.RAST.CDS.2886_mRNA.
- H2O + N-Succinyl-L-2,6-diaminopimelate ⇌ Succinate + LL-2,6-Diaminopimelate in the cytosol. N-Succinyl-LL-2,6-diaminoheptanedioate amidohydrolase (EC 3.5.1.18), encoded by (PAg1_S5_assembly.RAST.CDS.3643 or PAg1_S5_assembly.RAST.CDS.3643_mRNA) or (PAg1_S5_assembly.RAST.CDS.1256 or PAg1_S5_assembly.RAST.CDS.1256_mRNA).
- 2-Oxoglutarate + N-Succinyl-L-2,6-diaminopimelate ⇌ L-Glutamate + N-Succinyl-L-2-amino-6-oxopimelate in the cytosol. N Succinyl L 2 6 diaminoheptanedioate 2 oxoglutarate amino transferase (EC 2.6.1.17), encoded by PAg1_S5_assembly.RAST.CDS.3258 or PAg1_S5_assembly.RAST.CDS.2246.
- Pyruvate + L-Aspartate4-semialdehyde → H2O + H+ + (2S,4S)-4-Hydroxy-2,3,4,5-tetrahydrodipicolinate in the cytosol. L-aspartate-4-semialdehyde hydro-lyase [adding pyruvate and cyclizing; (2S,4S)-4-hydroxy-2,3,4,5-tetrahydrodipicolinate-forming] (EC 4.3.3.7), encoded by (PAg1_S5_assembly.RAST.CDS.1152 or PAg1_S5_assembly.RAST.CDS.1152_mRNA) and (PAg1_S5_assembly.RAST.CDS.3636 or PAg1_S5_assembly.RAST.CDS.3636_mRNA) and (PAg1_S5_assembly.RAST.CDS.4445 or PAg1_S5_assembly.RAST.CDS.4445_mRNA).
- H2O + NADP + tetrahydrodipicolinate ⇌ NADPH + H+ + (2S,4S)-4-Hydroxy-2,3,4,5-tetrahydrodipicolinate in the cytosol. 2,3,4,5-tetrahydrodipicolinate:NADP+ 4-oxidoreductase, encoded by PAg1_S5_assembly.RAST.CDS.1628 or PAg1_S5_assembly.RAST.CDS.1628_mRNA.
- H2O + NAD + tetrahydrodipicolinate ⇌ NADH + H+ + (2S,4S)-4-Hydroxy-2,3,4,5-tetrahydrodipicolinate in the cytosol. 2,3,4,5-tetrahydrodipicolinate:NAD+ 4-oxidoreductase (EC 1.17.1.8), encoded by PAg1_S5_assembly.RAST.CDS.1628 or PAg1_S5_assembly.RAST.CDS.1628_mRNA.
- L-2-Amino-6-oxopimelate → H2O + H+ + tetrahydrodipicolinate in the cytosol. rxn03012 (EC 3.5.99.-), encoded by unknown gene.
- H2O + Succinyl-CoA + tetrahydrodipicolinate → CoA + N-Succinyl-L-2-amino-6-oxopimelate in the cytosol. Succinyl CoA 2 3 4 5 tetrahydropyridine 2 6 dicarboxylate N succinyltransferase (EC 2.3.1.117), encoded by PAg1_S5_assembly.RAST.CDS.1514 or PAg1_S5_assembly.RAST.CDS.1514_mRNA.
- NADP + tetrahydrodipicolinate ⇌ NADPH + H+ + Dihydrodipicolinate in the cytosol. 2,3,4,5-Tetrahydrodipicolinate:NADP+ oxidoreductase (EC 1.3.1.26), encoded by PAg1_S5_assembly.RAST.CDS.1628 or PAg1_S5_assembly.RAST.CDS.1628_mRNA.